# De Novo Triacylglycerol Biosynthesis TG(a-25:0/a-17:0/a-13:0) (SMP0039183, PW040087)

Organism: Homo sapiens
Category: Metabolic

## Summary
A triglyceride (TG, triacylglycerol, TAG, or triacylglyceride) is an ester derived from glycerol and three fatty acids. Triglycerides are the main constituents of body fat in humans and other animals, as well as vegetable fat. They are also present in the blood to enable the bidirectional transference of adipose fat and blood glucose from the liver, and are a major component of human skin oils. (Wikipedia) De novo biosynthesis of triglycerides is also known as the phosphatidic acid pathway, and it is mainly associated with the liver and adipose tissue. All membrane-localized enzymes are coloured dark green in the image. First, dihydroxyacetone phosphate (or glycerone phosphate) from glycolysis is used by the cytosolic enzyme glycerol-3-phosphate dehydrogenase [NAD(+)] to synthesize sn-glycerol 3-phosphate. Second, the mitochondrial outer membrane enzyme glycerol-3-phosphate acyltransferase esterifies an acyl-group to the sn-1 position of sn-glycerol 3-phosphate to form 1-acyl-sn-glycerol 3-phosphate (lysophosphatidic acid or LPA). The next three steps are localized to the endoplasmic reticulum membrane. The enzyme 1-acyl-sn-glycerol-3-phosphate acyltransferase converts LPA into phosphatidic acid (1,2-diacyl-sn-glycerol 3-phosphate) by esterifying an acyl-group to the sn-2 position of the glycerol backbone. Next, magnesium-dependent phosphatidate phosphatase catalyzes the conversion of phosphatidic acid into diacylglycerol. Last, the enzyme diacylglycerol O-acyltransferase synthesizes triacylglycerol from diacylglycerol and a fatty acyl-CoA.

## Proteins
Glycerol-3-phosphate acyltransferase 1, mitochondrial (GPAM, Q9HCL2); Glycerol-3-phosphate dehydrogenase [NAD(+)], cytoplasmic (GPD1, P21695); 1-acyl-sn-glycerol-3-phosphate acyltransferase alpha (AGPAT1, Q99943); Diacylglycerol O-acyltransferase 1 (DGAT1, O75907); Phosphatidate phosphatase LPIN1 (LPIN1, Q14693)

## Metabolites
Anteisoheptadecanoyl-CoA; Anteisopentacosanoyl-CoA; Anteisotridecanoyl-CoA; Coenzyme A; DG(a-25:0/a-17:0/0:0); Dihydroxyacetone phosphate; Glycerol 3-phosphate; Hydrogen Ion; LPA(a-25:0/0:0); NAD; NADH; PA(a-25:0/a-17:0); Phosphate; TG(a-25:0/a-17:0/a-13:0); Water

## Steps
1. NADH + Dihydroxyacetone phosphate + Hydrogen Ion => NAD + Glycerol 3-phosphate; catalyst: Glycerol-3-phosphate dehydrogenase [NAD(+)], cytoplasmic (GPD1)
2. Anteisopentacosanoyl-CoA + Glycerol 3-phosphate => Coenzyme A + LPA(a-25:0/0:0); catalyst: Glycerol-3-phosphate acyltransferase 1, mitochondrial (GPAM)
3. LPA(a-25:0/0:0) + Anteisoheptadecanoyl-CoA => Coenzyme A + PA(a-25:0/a-17:0); catalyst: 1-acyl-sn-glycerol-3-phosphate acyltransferase alpha (AGPAT1)
4. PA(a-25:0/a-17:0) + Water => DG(a-25:0/a-17:0/0:0) + Phosphate; catalyst: Phosphatidate phosphatase LPIN1 (LPIN1)
5. DG(a-25:0/a-17:0/0:0) + Anteisotridecanoyl-CoA => Coenzyme A + TG(a-25:0/a-17:0/a-13:0); catalyst: Diacylglycerol O-acyltransferase 1 (DGAT1)

## Linked pathways
Glycolysis via Dihydroxyacetone phosphate

## References
PMID 18238778, PMID 21873652, PMID 16214399, PMID 8944226, PMID 24549054, PMID 7772607, PMID 14702039, PMID 17974005